AGORA2 Klebsiella pneumoniae subsp pneumoniae KPNIH6: Glycine, serine, alanine, and threonine metabolism
Organism: Klebsiella pneumoniae subsp pneumoniae KPNIH6
29 reactions and 59 genes.
Reactions are grouped by the subsystem they have in other AGORA2 strains.

1. Aminoacetone:Oxygen Oxidoreductase (Deaminating) (Flavin-Containing) (AACTOOR), EC 1.4.3.21, 1.4.3.4, 1.4.3.6
   ammonioacetone + Water + O2 -> Hydrogen peroxide + methylglyoxal + Ammonium  (cytoplasm)
   Genes: KPNIH6_RS20300

2. aspartate kinase, irreversible (ASPKi)
   L-aspartate + ATP -> 4-Phospho-L-aspartate + ADP  (cytoplasm)
   Genes: 1087445.3.1277.peg or 1087445.3.2782.peg or 1087445.3.3563.peg

3. aspartate-semialdehyde dehydrogenase (ASAD), EC 1.2.1.11
   L-Aspartate 4-semialdehyde + Nicotinamide adenine dinucleotide phosphate + hydrogenphosphate <-> 4-Phospho-L-aspartate + proton + Nicotinamide adenine dinucleotide phosphate - reduced  (cytoplasm)
   Genes: 1087445.3.1870_2.peg or 1087445.3.3666_2.peg or 1087445.3.755_2.peg

4. Choline sulfate sulfohydrolase (CHOLSH), EC 3.1.6.6
   Choline sulfate + Water -> Choline + proton + sulfate  (cytoplasm)
   Genes: KPNIH6_RS23355

5. choline dehydrogenase (CHOLD), EC 1.1.1.-, 1.1.1.1
   Choline + Nicotinamide adenine dinucleotide -> betaine aldehyde + proton + Nicotinamide adenine dinucleotide - reduced  (cytoplasm)
   Genes: KPNIH6_RS17160 or WP_004150827.1 or WP_004151427.1 or WP_004151164.1 or KPNIH6_RS16115 or WP_002904422.1 or KPNIH6_RS16495 or KPNIH6_RS05085 or KPNIH6_RS18185 or WP_002886990.1 or WP_002901714.1 or KPNIH6_RS10815 or KPNIH6_RS0128795 or KPNIH6_RS14225 or WP_004151585.1 or WP_002901258.1

6. betaine-aldehyde dehydrogenase (BETALDHx), EC 1.2.1.8
   betaine aldehyde + Water + Nicotinamide adenine dinucleotide -> glycine betaine + 2 proton + Nicotinamide adenine dinucleotide - reduced  (cytoplasm)
   Genes: KPNIH6_RS17165

7. betaine-aldehyde dehydrogenase (BETALDHy), EC 1.2.1.8
   betaine aldehyde + Water + Nicotinamide adenine dinucleotide phosphate -> glycine betaine + 2 proton + Nicotinamide adenine dinucleotide phosphate - reduced  (cytoplasm)
   Genes: KPNIH6_RS17165

8. Creatine amidinohydrolase (CREADNH)
   creatine + Water <-> Sarcosine + Urea  (cytoplasm)
   Genes: KPNIH6_RS13260

9. homoserine dehydrogenase (NADH) (HSDx), EC 1.1.1.3
   L-homoserine + Nicotinamide adenine dinucleotide <-> L-Aspartate 4-semialdehyde + proton + Nicotinamide adenine dinucleotide - reduced  (cytoplasm)
   Genes: 1087445.3.1277_1.peg or 1087445.3.3563_1.peg

10. homoserine dehydrogenase (NADPH) (HSDy), EC 1.1.1.3
   L-homoserine + Nicotinamide adenine dinucleotide phosphate <-> L-Aspartate 4-semialdehyde + proton + Nicotinamide adenine dinucleotide phosphate - reduced  (cytoplasm)
   Genes: 1087445.3.1277.peg or 1087445.3.3563.peg

11. homoserine kinase (HSK), EC 2.7.1.39
   ATP + L-homoserine -> ADP + proton + O-phosphonato-L-homoserine(2-)  (cytoplasm)
   Genes: 1087445.3.1276_6.peg

12. Threonine Synthase (THRS), EC 4.2.3.1
   Water + O-phosphonato-L-homoserine(2-) -> hydrogenphosphate + L-threonine  (cytoplasm)
   Genes: 1087445.3.1275.peg

13. Threonine aldolase (THRAi)
   L-threonine -> Acetaldehyde + Glycine  (cytoplasm)
   Genes: 1087445.3.267.peg

14. glycine-cleavage complex (GCCa), EC 1.4.4.2
   Glycine + proton + Lipoylprotein -> S-Aminomethyldihydrolipoylprotein + Carbon dioxide  (cytoplasm)
   Genes: KPNIH6_RS19605 or WP_002909092.1

15. glycine cleavage complex (GCCb), EC 2.1.2.10
   S-Aminomethyldihydrolipoylprotein + 5,6,7,8-Tetrahydrofolate -> Dihydrolipolprotein + 5,10-Methylenetetrahydrofolate + Ammonium  (cytoplasm)
   Genes: (KPNIH6_RS19610 and KPNIH6_RS19615) or WP_004152007.1 or KPNIH6_RS23390

16. glycine-cleavage complex (GCCc), EC 1.8.1.4
   Dihydrolipolprotein + Nicotinamide adenine dinucleotide -> proton + Lipoylprotein + Nicotinamide adenine dinucleotide - reduced  (cytoplasm)
   Genes: (KPNIH6_RS19610 and KPNIH6_RS19605) or (unknown gene and KPNIH6_RS19610 and unknown gene) or WP_004151782.1

17. glycine C-acetyltransferase irreversible (GLYATi)
   Acetyl-CoA + Glycine -> L-2-amino-3-oxobutanoic acid + Coenzyme A  (cytoplasm)
   Genes: 1087445.3.4379_4.peg

18. L-threonine dehydrogenase (THRD), EC 1.1.1.103
   Nicotinamide adenine dinucleotide + L-threonine -> L-2-amino-3-oxobutanoic acid + proton + Nicotinamide adenine dinucleotide - reduced  (cytoplasm)
   Genes: 1087445.3.4378.peg

19. L-Threonine Deaminase (THRD_L), EC 4.3.1.19
   L-threonine -> 2-Oxobutanoate + Ammonium  (cytoplasm)
   Genes: 1087445.3.4154_2.peg or 1087445.3.5200_3.peg

20. O-carbamoyl-L-serine ammonia-lyase (decarboxylating; pyruvate-forming) (OCSERAL)
   Water + proton + O-Carbamoyl-L-serine <-> Carbon dioxide + 2 Ammonium + Pyruvate  (cytoplasm)
   Genes: WP_004151445.1 or WP_002915259.1

21. serine-pyruvate aminotransferase (SPTc), EC 2.6.1.51
   Pyruvate + L-serine <-> L-alanine + 3-hydroxypyruvate  (cytoplasm)
   Genes: KPNIH6_RS09750 and KPNIH6_RS09750

22. glycerate dehydrogenase (GLYD), EC 1.1.1.29
   proton + 3-hydroxypyruvate + Nicotinamide adenine dinucleotide - reduced <-> D-glycerate + Nicotinamide adenine dinucleotide  (cytoplasm)
   Genes: WP_002901726.1 or WP_002901726.1

23. Glycerate dehydrogenase (NADP) (GLYDy), EC 1.1.1.79, 1.1.1.81
   proton + 3-hydroxypyruvate + Nicotinamide adenine dinucleotide phosphate - reduced <-> D-glycerate + Nicotinamide adenine dinucleotide phosphate  (cytoplasm)
   Genes: WP_002901726.1 or WP_002901726.1

24. 3-Phospho-D-glycerateNAD+ 2-oxidoreductase (PGCDr), EC 1.1.1.95
   3-Phospho-D-glycerate + Nicotinamide adenine dinucleotide <-> 3-phosphonatooxypyruvate(3-) + proton + Nicotinamide adenine dinucleotide - reduced  (cytoplasm)
   Genes: 1087445.3.2086.peg or 1087445.3.2087.peg or 1087445.3.2937.peg or 1087445.3.4296.peg

25. Phosphoserine Transaminase (PSERT), EC 2.6.1.52
   3-phosphonatooxypyruvate(3-) + L-glutamate -> 2-Oxoglutarate + O-Phospho-L-serine  (cytoplasm)
   Genes: 1087445.3.233_2.peg

26. Phosphoserine Phosphatase (L-Serine) (PSP_L), EC 3.1.3.3
   Water + O-Phospho-L-serine -> hydrogenphosphate + L-serine  (cytoplasm)
   Genes: 1087445.3.1293_4.peg or 1087445.3.3952_6.peg or 1087445.3.4267_4.peg

27. L-Serine hydro-lyase (adding homocysteine) (CYSTS2)
   Hydrogen sulfide + L-serine -> L-cysteine + Water  (cytoplasm)
   Genes: KPNIH6_RS25960 or WP_004150913.1

28. glycine hydroxymethyltransferase (GHMT2)
   L-serine + 5,6,7,8-Tetrahydrofolate -> Glycine + Water + 5,10-Methylenetetrahydrofolate  (cytoplasm)
   Genes: 1087445.3.3961.peg

29. d_Serine deaminase (SERD_D), EC 4.3.1.18
   D-serine -> Ammonium + Pyruvate  (cytoplasm)
   Genes: KPNIH6_RS16770 or WP_002923300.1

Genes: KPNIH6_RS20300, 1087445.3.1870_2.peg, 1087445.3.3666_2.peg, 1087445.3.755_2.peg, 1087445.3.1277.peg, 1087445.3.2782.peg, 1087445.3.3563.peg, KPNIH6_RS17165, KPNIH6_RS17160, WP_004150827.1, WP_004151427.1, WP_004151164.1, KPNIH6_RS16115, WP_002904422.1, KPNIH6_RS16495, KPNIH6_RS05085, KPNIH6_RS18185, WP_002886990.1, WP_002901714.1, KPNIH6_RS10815, KPNIH6_RS0128795, KPNIH6_RS14225, WP_004151585.1, WP_002901258.1, KPNIH6_RS23355, KPNIH6_RS13260, KPNIH6_RS25960, WP_004150913.1, KPNIH6_RS19605, WP_002909092.1, KPNIH6_RS19610, KPNIH6_RS19615, WP_004152007.1, KPNIH6_RS23390, WP_004151782.1, 1087445.3.3961.peg, 1087445.3.4379_4.peg, WP_002901726.1, 1087445.3.1277_1.peg, 1087445.3.3563_1.peg, 1087445.3.1276_6.peg, WP_004151445.1, WP_002915259.1, 1087445.3.2086.peg, 1087445.3.2087.peg, 1087445.3.2937.peg, 1087445.3.4296.peg, 1087445.3.233_2.peg, 1087445.3.1293_4.peg, 1087445.3.3952_6.peg, 1087445.3.4267_4.peg, KPNIH6_RS16770, WP_002923300.1, KPNIH6_RS09750, 1087445.3.267.peg, 1087445.3.4378.peg, 1087445.3.4154_2.peg, 1087445.3.5200_3.peg, 1087445.3.1275.peg